Porphyrin and chlorophyll metabolism in Eggerthella sp. YY7918
Subsystem of KBase model GCF_000270285.1, a genome-scale metabolic model of Eggerthella sp. YY7918. It holds 17 reactions and 3 genes.
The model file names no subsystems; reactions are grouped by the subsystem or pathway that their identifiers have in BiGG, VMH, KEGG or MetaCyc, so a group may be only a fragment of its pathway.

1. L-Glutamate:tRNA(Glu) ligase (AMP-forming), EC 6.1.1.17, 6.1.1.24
   ATP + L-Glutamate + tRNA-Glu -> PPi + AMP + H+ + L-Glutamyl-tRNA-Glu  (cytosol)
   Genes: EGYY_RS05640

2. ATP:cobinamide Cobeta-adenosyltransferase, EC 2.5.1.17
   ATP + H+ + Cobinamide -> Triphosphate + Adenosyl cobinamide  (cytosol)

3. Adenosyl cobinamide kinase, EC 2.7.1.156
   ATP + Adenosyl cobinamide -> ADP + H+ + Adenosyl cobinamide phosphate  (cytosol)

4. Adenosyl cobinamide phosphate guanyltransferase, EC 2.7.7.62
   GTP + Adenosyl cobinamide phosphate -> PPi + H+ + Adenosylcobinamide-GDP  (cytosol)

5. Adenosylcobalamin 5'-phosphate synthase, EC 2.7.8.26
   alpha-Ribazole + Adenosylcobinamide-GDP -> H+ + GMP + Calomide  (cytosol)

6. Nicotinate-nucleotide:dimethylbenzimidazole phospho-D-ribosyltransferase, EC 2.4.2.21
   Nicotinate ribonucleotide + Dimethylbenzimidazole -> H+ + Niacin + alpha-Ribazole 5'-phosphate  (cytosol)

7. alpha-ribazole 5-phosphate phosphatase, EC 3.1.3.73
   H2O + alpha-Ribazole 5'-phosphate -> Phosphate + alpha-Ribazole  (cytosol)

8. 5-aminolevulinate hydro-lyase (adding 5-aminolevulinate and cyclizing; porphobilinogen-forming), EC 4.2.1.24
   2 5-Aminolevulinate -> 2 H2O + H+ + Porphobilinogen  (cytosol)

9. porphobilinogen:(4-[2-carboxyethyl]-3-[carboxymethyl]pyrrol-2-yl)methyltransferase (hydrolysing), EC 2.5.1.61, 4.3.1.8
   H2O + 4 Porphobilinogen -> 4 NH3 + Hydroxymethylbilane  (cytosol)

10. Hydroxymethylbilane hydro-lyase(cyclizing), EC 4.2.1.75
   Hydroxymethylbilane -> H2O + UroporphyrinogenIII  (cytosol)

11. Uroporphyrinogen-III carboxy-lyase, EC 4.1.1.37
   4 H+ + UroporphyrinogenIII -> 4 CO2 + CoproporphyrinogenIII  (cytosol)

12. Coproporphyrinogen:oxygen oxidoreductase(decarboxylating), EC 1.3.3.3
   O2 + 2 H+ + CoproporphyrinogenIII <-> 2 H2O + 2 CO2 + ProtoporphyrinogenIX  (cytosol)
   Genes: EGYY_RS01665

13. Protoporphyrinogen-IX:oxygen oxidoreductase, EC 1.3.3.4
   3 O2 + 2 ProtoporphyrinogenIX -> 6 H2O + 2 Protoporphyrin  (cytosol)

14. protoheme ferro-lyase (protoporphyrin-forming), EC 4.99.1.1
   Protoporphyrin + Fe2+ <-> Heme + 2 H+  (cytosol)
   Genes: EGYY_RS06725

15. S-Adenosyl-L-methionine:uroporphyrin-III C-methyltransferase, EC 2.1.1.107
   2 S-Adenosyl-L-methionine + UroporphyrinogenIII -> 2 S-Adenosyl-homocysteine + H+ + Precorrin 2  (cytosol)

16. S-Adenosyl-L-methionine:uroporphyrin-III C-methyltransferase, EC 1.3.1.76
   NAD + Precorrin 2 -> NADH + 2 H+ + Sirohydrochlorin  (cytosol)

17. S-Adenosyl-L-methionine:uroporphyrin-III C-methyltransferase, EC 4.99.1.4
   Sirohydrochlorin + Fe2+ -> 2 H+ + Siroheme  (cytosol)

Genes: EGYY_RS05640, EGYY_RS01665, EGYY_RS06725